# Cardiolipin Biosynthesis CL(16:0/i-18:0/i-18:0/i-21:0) (SMP0639849)

Organism: Rattus norvegicus
Category: Metabolite Pathway / Metabolic
Propagated by homology from SMP0209002

## Summary
Cardiolipin (CL) is an important component of the inner mitochondrial membrane where it constitutes about 20% of the total lipid composition. It is essential for the optimal function of numerous enzymes that are involved in mitochondrial energy metabolism (Wikipedia). Cardiolipin biosynthesis occurs mainly in the mitochondria, but there also exists an alternative synthesis route for CDP-diacylglycerol that takes place in the endoplasmic reticulum. This second route may supplement this pathway. All membrane-localized enzymes are coloured dark green in the image. First, dihydroxyacetone phosphate (or glycerone phosphate) from glycolysis is used by the cytosolic enzyme glycerol-3-phosphate dehydrogenase [NAD(+)] to synthesize sn-glycerol 3-phosphate. Second, the mitochondrial outer membrane enzyme glycerol-3-phosphate acyltransferase esterifies an acyl-group to the sn-1 position of sn-glycerol 3-phosphate to form 1-acyl-sn-glycerol 3-phosphate (lysophosphatidic acid or LPA). Third, the enzyme 1-acyl-sn-glycerol-3-phosphate acyltransferase converts LPA into phosphatidic acid (PA or 1,2-diacyl-sn-glycerol 3-phosphate) by esterifying an acyl-group to the sn-2 position of the glycerol backbone. PA is then transferred to the inner mitochondrial membrane to continue cardiolipin synthesis. Fourth, magnesium-dependent phosphatidate cytidylyltransferase catalyzes the conversion of PA into CDP-diacylglycerol. Fifth, CDP-diacylglycerol--glycerol-3-phosphate 3-phosphatidyltransferase synthesizes phosphatidylglycerophosphate (PGP). Sixth, phosphatidylglycerophosphatase and protein-tyrosine phosphatase dephosphorylates PGP to form phosphatidylglycerol (PG). Last, cardiolipin synthase catalyzes the synthesis of cardiolipin by transferring a phosphatidyl group from a second CDP-diacylglycerol to PG. It requires a divalent metal cation cofactor.

## References
PMID 15057822, PMID 22673903, PMID 15489334, PMID 15632090